filtered-Reactions.tbl (DriesClose/Validation-PaRMMoSaHN): suberin monomers biosynthesis
Organism: an organism or community that the file does not name
3 reactions and 1 gene.

- S-Adenosyl-L-methionine + Caffeoyl-CoA ⇌ H+ + S-Adenosyl-homocysteine + Feruloyl-CoA in the cytosol. S-Adenosyl-L-methionine:caffeoyl-CoA 3-O-methyltransferase (EC 2.1.1.104), encoded by EABAIN_09330.
- S-Adenosyl-L-methionine + 5-Hydroxyferuloyl-CoA ⇌ 2 H+ + S-Adenosyl-homocysteine + Sinapoyl-CoA in the cytosol. S-adenosyl-L-methionine:caffeoyl-CoA 3-O-methyltransferase (EC 2.1.1.104), encoded by EABAIN_09330.
- ATP + CoA + Ferulate → PPi + H+ + AMP + Feruloyl-CoA in the cytosol. Ferulate:CoA ligase (AMP-forming) (EC 6.2.1.34), no gene assigned.